A KEGG organism pathway
Organism: Rhodococcus erythropolis BG43 (Prokaryotes > Bacteria > Actinomycetota > Rhodococcus)
Projected from a reference pathway through KEGG orthologs, so not all of it need apply to this organism.
Only part of this genome's gene assignments is listed here.

[Genes]
- XU06_09275: DNA-directed RNA polymerase subunit alpha [K03040; EC 2.7.7.6]
- XU06_08545: DNA-directed RNA polymerase subunit beta [K03043; EC 2.7.7.6]
- XU06_08550: DNA-directed RNA polymerase subunit beta' [K03046; EC 2.7.7.6]
- XU06_13980: DNA-directed RNA polymerase subunit omega [K03060; EC 2.7.7.6]

This pathway is RNA polymerase - Rhodococcus erythropolis BG43.
KEGG pathway reb03020
Class: Genetic Information Processing > Transcription
